Homologous recombination - Riemerella anatipestifer RA-GD
KEGG pathway rar03440
Organism: Riemerella anatipestifer RA-GD (Prokaryotes > Bacteria > Bacteroidota > Riemerella)
Derived from the reference map by orthology, which does not show that the pathway is active here.
Class: Genetic Information Processing > Replication and repair

Genes
- RIA_1375: Single-stranded DNA-specific exonuclease [K07462; EC 3.1.-.-]
- RIA_1962: single-strand DNA-binding protein [K03111]
- RIA_1870: Recombinational DNA repair ATPase (RecF pathway) [K03629]
- recO (RIA_1849): RecO [K03584]
- RIA_2088: Recombinational DNA repair protein (RecF pathway) [K06187]
- recA1 (RIA_1469): RecA1 [K03553]
- RIA_2082: DNA polymerase I - 3'-5' exonuclease and polymerase domains [K02335; EC 2.7.7.7]
- RIA_1408: Holliday junction resolvasome, DNA-binding subunit [K03550]
- RIA_0793: Holliday junction resolvasome, helicase subunit [K03551; EC 5.6.2.4]
- RIA_1413: Holliday junction resolvasome, endonuclease subunit [K01159; EC 3.1.21.10]
- RIA_1768: RecG-like helicase [K03655; EC 5.6.2.4]
- RIA_1629: DNA polymerase III, alpha subunit [K02337; EC 2.7.7.7]
- RIA_1901: DNA polymerase III, beta subunit [K02338; EC 2.7.7.7]
- RIA_1747: DNA polymerase III, gamma/tau subunits [K02343; EC 2.7.7.7]
- RIA_0006: DNA polymerase III, delta subunit [K02340; EC 2.7.7.7]
- RIA_0055: DNA polymerase III, delta' subunit [K02341; EC 2.7.7.7]
- RIA_0898: DNA polymerase III, epsilon subunit related 3'-5' exonucleases [K02342; EC 2.7.7.7]
- RIA_1711: DNA polymerase III, epsilon subunit related 3'-5' exonucleases [K02342; EC 2.7.7.7]
- RIA_1805: Primosomal protein N' (replication factor Y) - superfamily II helicase [K04066; EC 5.6.2.4]
